One subsystem of AGORA2 Mobiluncus curtisii ATCC 43063, a genome-scale metabolic model of Mobiluncus curtisii ATCC 43063, version 2.01: 3 reactions and 2 genes.
Reactions are grouped by the subsystem they have in other AGORA2 strains.

reaction | equation | compartment | EC | gene rule | PMID
ATP:(R)-Glycerate 3-Phosphotransferase Ec:2.7.1.31 | ATP + D-glycerate => 3-Phospho-D-glycerate + ADP + H+ | cytoplasm | 2.7.1.31 | g.2215.peg.992 | -
Isocitrate:NADP+ Oxidoreductase (Decarboxylating) Ec:1.1.1.42 | Isocitrate + NADP+ <=> oxalatosuccinate(3-) + H+ + NADPH | cytoplasm | 1.1.1.42 | g.2215.peg.867 | -
Oxalosuccinate:NADP+ Oxidoreductase (Decarboxylating) Ec:1.1.1.42 | oxalatosuccinate(3-) + H+ => 2-Oxoglutarate + CO2 | cytoplasm | 1.1.1.42 | g.2215.peg.867 | -

Subsystem: Unassigned